Reactions with no subsystem in Leuconostoc lactis KACC 91922
Subsystem of AGORA 1.03 Leuconostoc lactis KACC 91922, a genome-scale metabolic model of Leuconostoc lactis KACC 91922. It holds 8 reactions and 12 genes.

- ADP [cytosol] + 4 H+ [extracellular space] + phosphate [cytosol] → ATP [cytosol] + H2O [cytosol] + 3 H+ [cytosol]. ATP synthase (four protons for one ATP), encoded by unknown gene and g.241841.CDS.1356 and g.241841.CDS.1339 and unknown gene and g.241841.CDS.1528 and unknown gene and g.241841.CDS.1483 and g.241841.CDS.1074 and unknown gene.
- 2 H+ [cytosol] + 0.5 O2 [cytosol] + Ubiquinol-8 [cytosol] → H2O [cytosol] + 2 H+ [extracellular space] + Ubiquinone-8 [cytosol]. cytochrome oxidase bd (ubiquinol-8: 2 protons), encoded by (g.241841.CDS.891 and g.241841.CDS.533) or unknown genes and g.241841.CDS.310 and unknown genes and g.241841.CDS.683).
- Hydrogen [cytosol] + 2 H+ [cytosol] + Ubiquinone-8 [cytosol] → 2 H+ [extracellular space] + Ubiquinol-8 [cytosol]. hydrogenase (ubiquinone-8: 2 protons), encoded by unknown gene and g.241841.CDS.891 and unknown genes.
- H+ + NADH + Ubiquinone-8 → NAD+ + Ubiquinol-8 in the cytosol. NADH dehydrogenase (ubiquinone-8 ), encoded by g.241841.CDS.896 or g.241841.CDS.797 or g.241841.CDS.1317.
- 2-Demethylmenaquinone 8 + H+ + NADH → 2-Demethylmenaquinol 8 + NAD+ in the cytosol. NADH dehydrogenase (demethylmenaquinone-8 & 0 protons), encoded by g.241841.CDS.896 or g.241841.CDS.797 or g.241841.CDS.1317.
- 2 H+ [cytosol] + Menaquinol 8 [cytosol] + 0.5 O2 [cytosol] → H2O [cytosol] + 2 H+ [extracellular space] + Menaquinone 8 [cytosol]. cytochrome oxidase bd (menaquinol-8: 2 protons), encoded by g.241841.CDS.891 or g.241841.CDS.533.
- H+ + Menaquinone 8 + NADH → Menaquinol 8 + NAD+ in the cytosol. NADH dehydrogenase (menaquinone-8 & 0 protons), encoded by g.241841.CDS.896 or g.241841.CDS.797 or g.241841.CDS.1317.
- 0.0079397 10-Formyltetrahydrofolate + 0.0079397 2-Demethylmenaquinone 8 + 0.0079397 5-Methyltetrahydrofolate + 0.0079397 acyl carrier protein + 0.0018061 Peptidoglycan polymer (n subunits) + 0.0079397 Adenosylcobalamin + 0.0018061 Anteisoheptadecanoyllipoteichoic acid (n=24), linked, unsubstituted + 0.0018061 Anteisoheptadecanoyllipoteichoic acid (n=24), linked, N-acetyl-D-glucosamine + 0.0018061 Anteisoheptadecanoyllipoteichoic acid (n=24), linked, D-alanine substituted + 0.0018061 Anteisoheptadecanoyllipoteichoic acid (n=24), linked, glucose substituted + 0.26756 L-alanine + 0.0079397 S-Adenosyl-L-methionine + 0.1934 L-argininium(1+) + 0.14833 L-asparagine + 0.14833 L-aspartate(1-) + 41.2914 ATP + 0.0079397 calcium(2+) + 0.0079397 Chloride + 0.0085871 cardiolipin (tetraoctadecanoyl, n-C18:0) + 0.0085871 cardiolipin (14-methyl-hexadecanoyl, anteiso-C17) + 0.0085871 cardiolipin (15-methyl-hexadecanoyl, iso-C17) + 0.0079397 CoA + 0.0079397 Co2+ + 0.026124 CTP + 0.0079397 Cu2+ + 0.056954 L-cysteine + 0.015204 dATP + 0.011671 dCTP + 0.011671 dGTP + DNA replication + 0.015204 dTTP + 0.0079397 FAD + 0.0079397 Fe2+ + 0.0079397 Fe3+ + 0.26101 L-glutamine + 0.26101 L-glutamate(1-) + 0.40933 Glycine + 0.0018061 glycerol teichoic acid (n=45), linked, unsubstituted + 0.0018061 glycerol teichoic acid (n=45), linked, D-ala substituted + 0.0018061 glycerol teichoic acid (n=45), linked, glucose substituted + 0.0079397 Reduced glutathione + 0.042403 GTP + 41.257 H+ + 0.081948 L-histidine + 0.0018061 Isoheptadecanoyllipoteichoic acid (n=24), linked, unsubstituted + 0.0018061 Isoheptadecanoyllipoteichoic acid (n=24), linked, N-acetyl-D-glucosamine + 0.0018061 Isoheptadecanoyllipoteichoic acid (n=24), linked, D-alanine substituted + 0.0018061 Isoheptadecanoyllipoteichoic acid (n=24), linked, glucose substituted + 0.27043 L-isoleucine + 0.0079397 potassium + 0.34746 L-leucine + 0.3237 L-lysinium(1+) + 0.1135 L-methionine + 0.0079397 magnesium + 0.0079397 Mn2+ + 0.0079397 Menaquinone 8 + 0.0079397 NAD+ + 0.0079397 NADP+ + 0.0085871 phosphatidylethanolamine (dioctadecanoyl, n-C18:0) + 0.0085871 Phosphatidylethanolamine (14-methyl-hexadecanoyl, anteiso-C17) + 0.0085871 Phosphatidylethanolamine (15-methyl-hexadecanoyl, iso-C17) + 0.0085871 Phosphatidylglycerol (dioctadecanoyl, n-C18:0) + 0.0085871 Phosphatidylglycerol (14-methyl-hexadecanoyl, anteiso-C17) + 0.0085871 Phosphatidylglycerol (15-methyl-hexadecanoyl, iso-C17) + 0.17619 L-phenylalanine + 0.0079397 Protoheme + 0.16103 L-proline + Protein biosynthesis + 0.0079397 Putrescine + 0.0079397 Pyridoxal 5-phosphate + 0.0079397 Ubiquinone-8 + 0.0079397 Riboflavin + RNA transcription + 0.21675 L-serine + 0.0079397 Siroheme + 0.0079397 sulfate + 0.0079397 Spermidine + 0.0018061 Stearoyllipoteichoic acid (n=24), linked, unsubstituted + 0.0018061 Stearoyllipoteichoic acid (n=24), linked, N-acetyl-D-glucosamine + 0.0018061 Stearoyllipoteichoic acid (n=24), linked, D-alanine substituted + 0.0018061 Stearoyllipoteichoic acid (n=24), linked, glucose substituted + 0.0018061 minor teichoic acid (acetylgalactosamine glucose phosphate, n=30) + 0.0079397 5,6,7,8-Tetrahydrofolate + 0.0079397 Thiamine diphosphate + 0.18684 L-threonine + 0.054496 L-tryptophan + 0.11104 L-tyrosine + 0.0018061 Undecaprenyl diphosphate + 0.028225 UTP + 0.30772 L-valine + 0.0079397 Zinc → 0.0072242 Peptidoglycan polymer (n-1 subunits) + 41.257 ADP + 0.0079397 apoprotein + Produced biomass + 0.0079397 Cobinamide + 0.0079397 5,6-Dimethylbenzimidazole + 45.354 H2O + 41.2491 phosphate + 0.1849 Diphosphate in the cytosol. biomass165, no gene assigned.